L-arginine degradation VI (arginase 2 pathway) in an organism or community that the file does not name
Subsystem of Core_model_1_0_0_alpha (Subasree514/Flux_Simulations), a genome-scale metabolic model of an organism or community that the file does not name. It holds 6 reactions.

1. ARGINASE-RXN:Arginase, EC 3.5.3.1
   L-Arginine + H2O -> L-ORNITHINE + Urea  (mitochondrion)

2. ORNITHINE-GLU-AMINOTRANSFORASE-RXN:Ornithine--oxo-acid aminotransferase, EC 2.6.1.13
   2-KETOGLUTARATE + L-ORNITHINE <-> L GLUTAMATE GAMMA SEMIALDEHYDE + L-Glutamate  (mitochondrion)

3. SPONTPRO-RXN:NIL
   L GLUTAMATE GAMMA SEMIALDEHYDE <-> H+ + L-DELTA-PYRROLINE_5-CARBOXYLATE + H2O  (mitochondrion)

4. SPONTPRO-RXN:NIL
   L-GLUTAMATE-GAMMA-SEMIALDEHYDE_c <-> L-DELTA1-PYRROLINE-5-CARBOXYLATE_c + H2O  (cytoplasm)

5. PYRROLINECARBREDUCT-RXN:Pyrroline-5-carboxylate reductase, EC 1.5.1.2
   H+ + NADPH + L-DELTA1-PYRROLINE-5-CARBOXYLATE_c -> NADP + L-Proline  (cytoplasm)

6. PYRROLINECARBREDUCT-RXN:Pyrroline-5-carboxylate reductase, EC 1.5.1.2
   H+ + NADH + L-DELTA1-PYRROLINE-5-CARBOXYLATE_c -> NAD + L-Proline  (cytoplasm)